Vitamin B6 metabolism in Halobacterium salinarum (strain ATCC 29341 / DSM 671 / R1)
Subsystem of Path2Models BMID000000141972, a genome-scale metabolic model of Halobacterium salinarum (strain ATCC 29341 / DSM 671 / R1). It holds 2 reactions and 5 genes.
The model assigns no subsystems; reactions are grouped by the KEGG pathway of their KEGG reaction, so a group may be only a fragment of its pathway. Arrows are two-way because the pipeline did not curate directions.

reaction | equation | compartment | EC | gene rule | PMID
Pyridoxal 5-phosphate synthase | H(+) + pyridoxal 5'-phosphate + 3 H2O + L-glutamate + phosphate <-> D-ribulose 5-phosphate(2-) + L-glutamine zwitterion + D-glyceraldehyde 3-phosphate | intracellular | 4.3.3.6 | pdxT or pdxS | -
O-Phospho-4-hydroxy-L-threonine phospho-lyase (adding water) | H2O + 4-(phosphonooxy)-L-threonine <-> 4-hydroxy-L-threonine + phosphate | intracellular | 4.2.3.1 | OE_RS02105 or OE_RS08145 or thrC | -